Pathway: Ribosome biogenesis in eukaryotes - Mycobacterium tuberculosis BT1
KEGG pathway mtut03008
Organism: Mycobacterium tuberculosis BT1 (Prokaryotes > Bacteria > Actinomycetota > Mycobacterium)
Projected from a reference pathway through KEGG orthologs, so not all of it need apply to this organism.
Class: Genetic Information Processing > Translation

[Genes]
rnc (HKBT1_3071): ribonuclease III [K03685; EC 3.1.26.3]
orn (HKBT1_2651): oligoribonuclease [K13288; EC 3.1.-.-]
